One subsystem of AGORA2 Escherichia coli F11, a genome-scale metabolic model of Escherichia coli F11, version 2.01: 3 reactions and 2 genes.

1. 3-oxoadipyl-CoA thiolase, EC 2.3.1.174
   CoA + 3-Oxoadipyl-CoA → Acetyl-CoA + Succinyl-CoA  (cytosol)

2. 1,2-dihydrodihydroxybenzoate dehydrogenase, EC 1.3.1.25
   cis-1,2-dihydroxycyclohexa-3,5-diene-1-carboxylate + NAD+ → Catechol + CO2 + H+ + NADH  (cytosol)
   Genes: WP_000347657.1
   MetaNetX MNXR989

3. benzoylformate carboxy-lyase
   Benzoylformate + H+ ⇌ Benzaldehyde + CO2  (cytosol)
   Genes: ECF11_RS09190

Genes: WP_000347657.1, ECF11_RS09190

Subsystem: Benzoate degradation